One subsystem of halo_keggmodel_30 (Halo-GEM), a genome-scale metabolic model of an organism that the file does not name: 16 reactions and 41 genes.

1. Acetyl-CoA:acetyl-CoA C-acetyltransferase, EC 2.3.1.9
   2 Acetyl-CoA ⇌ CoA + Acetoacetyl-CoA  (system)
   Genes: g2299 or g3280 or g3298 or g2206
   Note: Included by getKEGGModelFromOrganism (using HMMs)

2. (S)-3-Hydroxybutanoyl-CoA:NAD+ oxidoreductase, EC 1.1.1.35
   NAD+ + (S)-3-Hydroxybutanoyl-CoA ⇌ NADH + H+ + Acetoacetyl-CoA  (system)
   Genes: g2964 or g3307 or g2965 or g1729 or g1628
   Note: Included by getKEGGModelFromOrganism (using HMMs)

3. L-lysine,NADPH:oxygen oxidoreductase (6-hydroxylating), EC 1.14.13.59
   NADPH + Oxygen + L-Lysine + H+ ⇌ H2O + NADP+ + N6-Hydroxy-L-lysine  (system)
   Genes: g1671
   Note: Included by getKEGGModelFromOrganism (using HMMs)

4. L-Lysine 2,3-aminomutase, EC 5.4.3.2
   L-Lysine → (3S)-3,6-Diaminohexanoate  (system)
   Genes: g0443
   Note: Included by getKEGGModelFromOrganism (using HMMs)

5. butanoyl-CoA:NAD+ trans-2-oxidoreductase, EC 1.3.1.44
   NAD+ + Butanoyl-CoA ⇌ NADH + H+ + Crotonoyl-CoA  (system)
   Genes: g0855
   Note: Included by getKEGGModelFromOrganism (using HMMs)

6. glutaryl-CoA:electron-transfer flavoprotein 2,3-oxidoreductase (decarboxylating), EC 1.3.8.6
   Glutaryl-CoA + Electron-transferring flavoprotein ⇌ CO2 + Crotonoyl-CoA + Reduced electron-transferring flavoprotein  (system)
   Genes: g2671
   Note: Included by getKEGGModelFromOrganism (using HMMs)

7. (S)-3-hydroxybutanoyl-CoA hydro-lyase, EC 4.2.1.17
   (S)-3-Hydroxybutanoyl-CoA ⇌ H2O + Crotonoyl-CoA  (system)
   Genes: g2964 or g3307 or g2965 or g1729 or g1628 or g2509 or g0244 or g1178
   Note: Included by getKEGGModelFromOrganism (using HMMs)

8. L-2-aminoadipate:2-oxoglutarate aminotransferase, EC 2.6.1.39
   2-Oxoglutarate + L-2-Aminoadipate ⇌ L-Glutamate + 2-Oxoadipate  (system)
   Genes: g1449 or g2826 or g1584 or g1445 or g1229 or g1463
   Note: Included by getKEGGModelFromOrganism (using HMMs)

9. 5-Aminopentanoate:2-oxoglutarate aminotransferase, EC 2.6.1.48
   2-Oxoglutarate + 5-Aminopentanoate ⇌ L-Glutamate + 5-Oxopentanoate  (system)
   Genes: g1461 or g2668 or g0505 or g1605
   Note: Included by getKEGGModelFromOrganism (using HMMs)

10. glutarate-semialdehyde:NAD+ oxidoreductase, EC 1.2.1.20
   H2O + NAD+ + 5-Oxopentanoate ⇌ NADH + H+ + Glutarate  (system)
   Genes: g0506 or g1462 or g0084 or g0125 or g1041 or g0887 or g1600
   Note: Included by getKEGGModelFromOrganism (using HMMs)

11. 2-Oxoadipate:lipoamde 2-oxidoreductase(decarboxylating and acceptor-succinylating), EC 1.2.4.2
   2-Oxoadipate + Enzyme N6-(lipoyl)lysine ⇌ CO2 + [Dihydrolipoyllysine-residue succinyltransferase] S-glutaryldihydrolipoyllysine  (system)
   Genes: g3031
   Note: Included by getKEGGModelFromOrganism (using HMMs)

12. Glutaryl-CoA:dihydrolipoamide S-succinyltransferase, EC 2.3.1.61
   Glutaryl-CoA + Enzyme N6-(dihydrolipoyl)lysine ⇌ CoA + [Dihydrolipoyllysine-residue succinyltransferase] S-glutaryldihydrolipoyllysine  (system)
   Genes: g3032
   Note: Included by getKEGGModelFromOrganism (using HMMs)

13. 4-Trimethylammoniobutanal:NAD+ 1-oxidoreductase;, EC 1.2.1.3, 1.2.1.47
   H2O + NAD+ + 4-Trimethylammoniobutanal → NADH + H+ + 4-Trimethylammoniobutanoate  (system)
   Genes: g1006
   Note: Included by getKEGGModelFromOrganism (using HMMs)

14. N2-citryl-N6-acetyl-N6-hydroxy-L-lysine:N6-acetyl-N6-hydroxy-L-lysine ligase (AMP-forming), EC 6.3.2.39
   ATP + N6-Acetyl-N6-hydroxy-L-lysine + N2-Citryl-N6-acetyl-N6-hydroxy-L-lysine ⇌ Diphosphate + AMP + Aerobactin  (system)
   Genes: g1673
   Note: Included by getKEGGModelFromOrganism (using HMMs)

15. (5S)-5-amino-3-oxohexanoate:acetyl-CoA ethylamine transferase, EC 2.3.1.247
   Acetyl-CoA + (S)-5-Amino-3-oxohexanoic acid → Acetoacetate + L-3-Aminobutyryl-CoA  (system)
   Genes: g0483
   Note: Included by getKEGGModelFromOrganism (using HMMs)

16. Butanoyl-CoA:acetoacetate CoA-transferase, EC 2.8.3.9
   Butanoyl-CoA + Acetoacetate → Butanoic acid + Acetoacetyl-CoA  (system)
   Genes: g3925 or g2208 or g2209
   Note: Included by getKEGGModelFromOrganism (using HMMs)

Subsystem: Lysine degradation